Reactions with no subsystem in Shigella flexneri 2002017
Subsystem of AGORA2 Shigella flexneri 2002017, a genome-scale metabolic model of Shigella flexneri 2002017, version 2.01. It holds 37 reactions and 19 genes.

reaction | equation | compartment | EC | gene rule | PMID
ATP synthase (four protons for one ATP), periplasmatic | ADP [cytosol] + 4 H+ [periplasm] + phosphate [cytosol] -> ATP [cytosol] + H2O [cytosol] + 3 H+ [cytosol] | several | - | - | -
cytochrome oxidase bd (ubiquinol-8: 2 protons), periplasmatic | 2 H+ [cytosol] + 0.5 O2 [cytosol] + Ubiquinol-8 [cytosol] -> H2O [cytosol] + 2 H+ [periplasm] + Ubiquinone-8 [cytosol] | several | - | - | -
formate dehydrogenase (quinone-8: 2 protons), periplasmatic | Formate [cytosol] + 3 H+ [cytosol] + Ubiquinone-8 [cytosol] -> CO2 [cytosol] + 2 H+ [periplasm] + Ubiquinol-8 [cytosol] | several | - | - | -
FMNH2-dependent monooxygenase | Reduced FMN + Isethionic acid + O2 -> FMN + glycolaldehyde + H2O + H+ + Sulfite | cytosol | 1.14.14.5 | g.2556.peg.515 | -
FMNH2-dependent monooxygenase (methanesulfonate) | Reduced FMN + methanesulfonate + O2 -> formaldehyde + FMN + H2O + H+ + Sulfite | cytosol | 1.14.14.34, 1.14.14.5, 1.14.14. | g.2556.peg.515 | -
FMNH2-dependent monooxygenase (ethanesulfonate) | ethanesulfonate + Reduced FMN + O2 -> Acetaldehyde + FMN + H2O + H+ + Sulfite | cytosol | - | g.2556.peg.515 | -
FMNH2-dependent monooxygenase (butanesulfonate) | butanesulfonate + Reduced FMN + O2 -> Butanal + FMN + H2O + H+ + Sulfite | cytosol | 1.14.14.5 | g.2556.peg.515 | -
FMN-dependent monooxygenase (hexanesulfonate) | Reduced FMN + hexanesulfonate + O2 -> FMN + H2O + H+ + hexanal + Sulfite | cytosol | - | g.2556.peg.515 | -
FMNH2-dependent monooxygenase (sulfoacetate) | Reduced FMN + O2 + sulfoacetate -> FMN + glyoxylate + H2O + H+ + Sulfite | cytosol | - | g.2556.peg.515 | -
Fe2 NAD oxidoreductase | 2 Fe2+ + H+ + NAD+ <-> 2 Fe3+ + NADH | cytosol | - | g.2556.peg.5389 | -
biomass353 | 0.0030965 10-Formyltetrahydrofolate + 0.0030965 2-Demethylmenaquinone 8 + 0.0030965 5-Methyltetrahydrofolate + 0.0030965 acyl carrier protein + 0.025011 Peptidoglycan polymer (n subunits) + 0.0030965 Adenosylcobalamin + 0.42793 L-alanine + 0.0030965 S-Adenosyl-L-methionine + 0.2467 L-arginine + 0.20083 L-asparagine + 0.20083 L-aspartate + 40.1102 ATP + 0.0030965 calcium(2+) + 0.0030965 Chloride + 0.010648 cardiolipin (tetraoctadecanoyl, n-C18:0) + 0.010648 cardiolipin (14-methyl-hexadecanoyl, anteiso-C17) + 0.010648 cardiolipin (15-methyl-hexadecanoyl, iso-C17) + 0.0030965 CoA + 0.0030965 Co2+ + 0.025011 core oligosaccharide lipid A + 0.084104 CTP + 0.0030965 Cu2+ + 0.076146 L-cysteine + 0.015824 dATP + 0.016217 dCTP + 0.016217 dGTP + DNA replication + 0.02504 dTDP-L-rhamnose + 0.015824 dTTP + 0.0030965 FAD + 0.0030965 Fe2+ + 0.0030965 Fe3+ + 0.21909 L-glutamine + 0.21909 L-glutamate + 0.50987 Glycine + 0.0030965 Reduced glutathione + 0.13541 GTP + 35.5403 H2O + 0.079264 L-histidine + 0.2418 L-isoleucine + 0.0030965 potassium + 0.02504 KDO(2)-lipid IV(A) with laurate + 0.37539 L-leucine + 0.28544 L-lysine + 0.1278 L-methionine + 0.0030965 magnesium + 0.0030965 Mn2+ + 0.0030965 Menaquinone 8 + 0.0030965 NAD+ + 0.0030965 NADP+ + 0.010648 phosphatidylethanolamine (dioctadecanoyl, n-C18:0) + 0.010648 Phosphatidylethanolamine (14-methyl-hexadecanoyl, anteiso-C17) + 0.010648 Phosphatidylethanolamine (15-methyl-hexadecanoyl, iso-C17) + 0.010648 Phosphatidylglycerol (dioctadecanoyl, n-C18:0) + 0.010648 Phosphatidylglycerol (14-methyl-hexadecanoyl, anteiso-C17) + 0.010648 Phosphatidylglycerol (15-methyl-hexadecanoyl, iso-C17) + 0.15452 L-phenylalanine + 0.0030965 Protoheme + 0.18435 L-proline + Protein biosynthesis + 0.0030965 Putrescine + 0.0030965 Pyridoxal 5-phosphate + 0.0030965 Ubiquinone-8 + 0.0030965 Riboflavin + RNA transcription + 0.17946 L-serine + 0.0030965 Siroheme + 0.0030965 sulfate + 0.0030965 Spermidine + 0.0030965 5,6,7,8-Tetrahydrofolate + 0.0030965 Thiamine diphosphate + 0.21107 L-threonine + 0.047202 L-tryptophan + 0.12068 L-tyrosine + 0.025011 Undecaprenyl diphosphate + 0.090832 UTP + 0.35223 L-valine + 0.0030965 Zinc -> 0.025011 Peptidoglycan polymer (n-1 subunits) + 40 ADP + 0.0030965 apoprotein + Produced biomass + 0.0030965 Cobinamide + 0.0030965 5,6-Dimethylbenzimidazole + 40 H+ + 39.9969 phosphate + 0.4846 Diphosphate | cytosol | - | - | -
flavin reductase (NAD) | H+ + NADH + Riboflavin -> NAD+ + Reduced riboflavin | cytosol | 1.5.1.36, 1.5.1.41 | g.2556.peg.4592 | -
frdo | Reduced ferredoxin + NADP+ -> Oxidized ferredoxin + H+ + NADPH | cytosol | 1.18.1.2 | g.2556.peg.4316 | -
hydrogenase (ubiquinone-8: 2 protons), periplasmatic | Hydrogen [cytosol] + 2 H+ [cytosol] + Ubiquinone-8 [cytosol] -> 2 H+ [periplasm] + Ubiquinol-8 [cytosol] | several | - | - | -
NADH dehydrogenase (ubiquinone-8 ) | H+ + NADH + Ubiquinone-8 -> NAD+ + Ubiquinol-8 | cytosol | 1.6.5.3 | g.2556.peg.404 | -
NADH dehydrogenase (ubiquinone-8 & 3.5 protons), periplasmatic | 4.5 H+ [cytosol] + NADH [cytosol] + Ubiquinone-8 [cytosol] -> 3.5 H+ [periplasm] + NAD+ [cytosol] + Ubiquinol-8 [cytosol] | several | - | - | -
Nitrate reductase (Ubiquinol-8), periplasmatic | 2 H+ [cytosol] + Nitrate [cytosol] + Ubiquinol-8 [cytosol] -> H2O [cytosol] + 2 H+ [periplasm] + Nitrite [cytosol] + Ubiquinone-8 [cytosol] | several | - | - | -
Cytochrome c nitrite reductase | 6 Ferricytochrome c + 2 H2O + Ammonium <-> 6 Ferrocytochrome C + 8 H+ + Nitrite | cytosol | 1.7.2.2 | g.2556.peg.4569 | -
Respiratory nitrate reductase, periplasmic (Ubiquinol), periplasmatic | Nitrate [periplasm] + Ubiquinol-8 [cytosol] -> H2O [periplasm] + Nitrite [periplasm] + Ubiquinone-8 [cytosol] | several | - | - | -
Ammonia-forming cytochrome c nitrite reductase, periplasmic (Menaquinol), periplasmatic | 2 H+ [periplasm] + 3 Menaquinol 8 [cytosol] + Nitrite [periplasm] -> 2 H2O [periplasm] + 3 Menaquinone 8 [cytosol] + Ammonium [periplasm] | several | - | - | -
Hydrogenase (menaquinone8: 2 protons), periplasmatic | Hydrogen [cytosol] + 2 H+ [cytosol] + Menaquinone 8 [cytosol] -> 2 H+ [periplasm] + Menaquinol 8 [cytosol] | several | - | - | -
Cytochrome oxidase, proton pump (Menaquinol), periplasmatic | 4 H+ [cytosol] + Menaquinol 8 [cytosol] + 0.5 O2 [cytosol] -> H2O [cytosol] + 4 H+ [periplasm] + Menaquinone 8 [cytosol] | several | - | - | -
NADH dehydrogenase (menaquinone-8 & 0 protons) | H+ + Menaquinone 8 + NADH -> Menaquinol 8 + NAD+ | cytosol | 1.6.5.3 | g.2556.peg.404 | -
cytochrome oxidase bd (menaquinol-8: 2 protons), periplasmatic | 2 H+ [cytosol] + Menaquinol 8 [cytosol] + 0.5 O2 [cytosol] -> H2O [cytosol] + 2 H+ [periplasm] + Menaquinone 8 [cytosol] | several | - | - | -
Dimethyl sulfoxide reductase (Menaquinol 8) | Dimethyl sulfoxide + Menaquinol 8 -> Dimethyl sulfide + H2O + Menaquinone 8 | cytosol | 1.8.5.3 | (g.2556.peg.1805 or g.2556.peg.5226 or g.2556.peg.1086 or g.2556.peg.1942 or g.2556.peg.5160 or g.2556.peg.1998 or g.2556.peg.1555) and g.2556.peg.5062 and g.2556.peg.1729 | -
Dimethyl sulfoxide reductase (Menaquinol), periplasmatic | Dimethyl sulfoxide [periplasm] + Menaquinol 8 [cytosol] -> Dimethyl sulfide [periplasm] + H2O [periplasm] + Menaquinone 8 [cytosol] | several | - | - | -
Nitrate reductase (Menaquinol-8), periplasmatic | 2 H+ [cytosol] + Menaquinol 8 [cytosol] + Nitrate [cytosol] -> H2O [cytosol] + 2 H+ [periplasm] + Menaquinone 8 [cytosol] + Nitrite [cytosol] | several | - | - | -
Respiratory nitrate reductase, periplasmic (Menaquinol), periplasmatic | Menaquinol 8 [cytosol] + Nitrate [periplasm] -> H2O [periplasm] + Menaquinone 8 [cytosol] + Nitrite [periplasm] | several | - | - | -
Ammonia-forming cytochrome c nitrite reductase, periplasmic (Ubiquinol), periplasmatic | 2 H+ [periplasm] + Nitrite [periplasm] + 3 Ubiquinol-8 [cytosol] -> 2 H2O [periplasm] + Ammonium [periplasm] + 3 Ubiquinone-8 [cytosol] | several | - | - | -
Trimethylamine N-oxide reductase (menaquinol 8) | H+ + Menaquinol 8 + Trimethylamine N-oxide -> H2O + Menaquinone 8 + trimethylamine | cytosol | 1.6.6.9 | g.2556.peg.5062 and g.2556.peg.1729 and (g.2556.peg.5160 or g.2556.peg.1942 or g.2556.peg.1998 or g.2556.peg.1555 or g.2556.peg.1805 or g.2556.peg.1086 or g.2556.peg.5226) | -
Trimethylamine N-oxide reductase menaquinol 8 (extracellular) irreversible, periplasmatic | H+ [periplasm] + Menaquinol 8 [cytosol] + Trimethylamine N-oxide [periplasm] -> H2O [periplasm] + Menaquinone 8 [cytosol] + trimethylamine [periplasm] | several | - | - | -
Trimethylamine N-oxide reductase demethylmenaquinol 8 (extracellular), periplasmatic | 2-Demethylmenaquinol 8 [cytosol] + H+ [periplasm] + Trimethylamine N-oxide [periplasm] <-> 2-Demethylmenaquinone 8 [cytosol] + H2O [periplasm] + trimethylamine [periplasm] | several | - | - | -
Hydrogenase (Demethylmenaquinone-8: 2 protons) | 2-Demethylmenaquinone 8 + Hydrogen -> 2-Demethylmenaquinol 8 | cytosol | 1.12.99.6 | (g.2556.peg.2750 or g.2556.peg.800) and (g.2556.peg.950 or g.2556.peg.2503) | -
Dimethyl sulfoxide reductase (Demethylmenaquinol 8) | 2-Demethylmenaquinol 8 + Dimethyl sulfoxide -> 2-Demethylmenaquinone 8 + Dimethyl sulfide + H2O | cytosol | 1.8.5.3 | (g.2556.peg.5160 or g.2556.peg.1942 or g.2556.peg.1998 or g.2556.peg.1555 or g.2556.peg.1805 or g.2556.peg.1086 or g.2556.peg.5226) and g.2556.peg.5062 and g.2556.peg.1729 | -
NADH dehydrogenase (demethylmenaquinone-8 & 0 protons) | 2-Demethylmenaquinone 8 + H+ + NADH -> 2-Demethylmenaquinol 8 + NAD+ | cytosol | 1.6.5.3 | g.2556.peg.404 | -
Dimethyl sulfoxide reductase (2-demethylmenaquinone), periplasmatic | 2-Demethylmenaquinol 8 [cytosol] + Dimethyl sulfoxide [periplasm] -> 2-Demethylmenaquinone 8 [cytosol] + Dimethyl sulfide [periplasm] + H2O [periplasm] | several | - | - | -
Trimethylamine N-oxide reductase (demethylmenaquinol 8) | 2-Demethylmenaquinol 8 + H+ + Trimethylamine N-oxide -> 2-Demethylmenaquinone 8 + H2O + trimethylamine | cytosol | 1.6.6.9 | g.2556.peg.5062 and g.2556.peg.1729 and (g.2556.peg.5226 or g.2556.peg.1086 or g.2556.peg.1805 or g.2556.peg.1555 or g.2556.peg.1998 or g.2556.peg.1942 or g.2556.peg.5160) | -

Genes: g.2556.peg.1805, g.2556.peg.5226, g.2556.peg.1086, g.2556.peg.1942, g.2556.peg.5160, g.2556.peg.1998, g.2556.peg.1555, g.2556.peg.5062, g.2556.peg.1729, g.2556.peg.515, g.2556.peg.5389, g.2556.peg.4592, g.2556.peg.4316, g.2556.peg.2750, g.2556.peg.800, g.2556.peg.950, g.2556.peg.2503, g.2556.peg.404, g.2556.peg.4569